Lipopolysaccharide biosynthesis in an organism or community that the file does not name
Subsystem of panAcinetobacter_radioresistens (opencobra/cobratoolbox), a genome-scale metabolic model of an organism or community that the file does not name. It holds 30 reactions and 13 genes.

1. 3-deoxy-D-manno-octulosonic-acid 8-phosphate synthease, reversible
   D-Arabinose 5-phosphate + Water + Phosphoenolpyruvate <=> 3-Deoxy-D-manno-octulosonate 8-phosphate + hydrogenphosphate  (cytosol)
   Genes: g.31202.CDS.2853

2. 3-deoxy-manno-octulosonate-8-phosphatase, EC 3.1.3.45
   Water + 3-Deoxy-D-manno-octulosonate 8-phosphate => 3-Deoxy-D-manno-2-octulosonate + hydrogenphosphate  (cytosol)
   Genes: g.31202.CDS.2384

3. 3-deoxy-manno-octulosonate cytidylyltransferase, EC 2.7.7.38
   CTP + 3-Deoxy-D-manno-2-octulosonate => CMP-3-deoxy-D-manno-octulosonate + Diphosphate  (cytosol)
   Genes: g.31202.CDS.754 or g.31202.CDS.20

4. 3-deoxy-D-manno-octulosonic acid transferase
   CMP-3-deoxy-D-manno-octulosonate + KDO-lipid IV(A) <=> CMP + proton + KDO(2)-lipid IV(A)  (cytosol)
   Genes: g.31202.CDS.1363

5. Endotoxin Synthesis (lauroyl transferase), EC 2.3.1.241
   Dodecanoyl-ACP (n-C12:0ACP) + KDO(2)-lipid IV(A) => acyl carrier protein + KDO(2)-lipid IV(A) with laurate  (cytosol)
   Genes: g.31202.CDS.2940 or g.31202.CDS.2503 or g.31202.CDS.1832

6. Endotoxin Synthesis (myristoyl transferase), EC 2.3.1.243
   KDO(2)-lipid IV(A) with laurate + Myristoyl-ACP (n-C14:0ACP) => acyl carrier protein + KDO(2)-lipid (A)  (cytosol)
   Genes: unknown gene

7. heptosyltransferase I (LPS core synthesis), EC 2.4
   ADP-L-glycero-D-manno-heptose + KDO(2)-lipid (A) => ADP + proton + heptosyl-kdo2-lipidA  (cytosol)
   Genes: unknown gene

8. heptosyltransferase II (LPS core synthesis), EC 2
   ADP-L-glycero-D-manno-heptose + heptosyl-kdo2-lipidA => ADP + proton + heptosyl-heptosyl-kdo2-lipidA  (cytosol)
   Genes: unknown gene

9. LPS heptose kinase I (LPS core synthesis)
   ATP + heptosyl-heptosyl-kdo2-lipidA => ADP + proton + phospho-heptosyl-heptosyl-kdo2-lipidA  (cytosol)
   Genes: unknown gene

10. heptosyltransferase III (LPS core synthesis)
   ADP-L-glycero-D-manno-heptose + phospho-heptosyl-heptosyl-kdo2-lipidA => ADP + proton + heptosyl-phospho-heptosyl-heptosyl-kdo2-lipidA  (cytosol)
   Genes: unknown gene

11. LPS heptose kinase II (LPS core synthesis)
   ATP + heptosyl-phospho-heptosyl-heptosyl-kdo2-lipidA => ADP + proton + phospho-heptosyl-phospho-heptosyl-heptosyl-kdo2-lipidA  (cytosol)
   Genes: unknown gene

12. 3-deoxy-D-manno-octulosonic acid transferase III (LPS core biosynthesis)
   CMP-3-deoxy-D-manno-octulosonate + phospho-heptosyl-phospho-heptosyl-heptosyl-kdo2-lipidA => CMP + proton + kdo-phospho-heptosyl-phospho-heptosyl-heptosyl-kdo2-lipidA  (cytosol)
   Genes: unknown gene

13. rhamnosyltransferase I (LPS core biosynthesis)
   dTDP-L-rhamnose + kdo-phospho-heptosyl-phospho-heptosyl-heptosyl-kdo2-lipidA => dTDP + proton + inner core oligosaccharide lipid A (E coli)  (cytosol)
   Genes: unknown gene

14. glucosyltransferase I (LPS core synthesis)
   inner core oligosaccharide lipid A (E coli) + UDPglucose => glucosyl-inner core oligosaccharide lipid A + proton + UDP  (cytosol)
   Genes: unknown gene

15. galactosyltransferase I (LPS core synthesis)
   glucosyl-inner core oligosaccharide lipid A + UDPglucose => galactosyl-glucosyl-inner core oligosaccharide lipid A + proton + UDP  (cytosol)
   Genes: unknown gene

16. glucosyltransferase II (LPS core synthesis)
   galactosyl-glucosyl-inner core oligosaccharide lipid A + UDPglucose => glucosyl-galactosyl-glucosyl-inner core oligosaccharide lipid A + proton + UDP  (cytosol)
   Genes: unknown gene

17. glucosyltransferase III (LPS core synthesis)
   glucosyl-galactosyl-glucosyl-inner core oligosaccharide lipid A + UDPglucose => glucosyl-glucosyl-galactosyl-glucosyl-inner core oligosaccharide lipid A + proton + UDP  (cytosol)
   Genes: unknown gene

18. heptosyltransferase IV (LPS core synthesis), EC 2.4.1.56
   ADP-L-glycero-D-manno-heptose + glucosyl-glucosyl-galactosyl-glucosyl-inner core oligosaccharide lipid A => ADP + core oligosaccharide lipid A + proton  (cytosol)
   Genes: unknown gene

19. 3-deoxy-D-manno-octulosonic acid transferase, EC 2.4.99.12
   CMP-3-deoxy-D-manno-octulosonate + 2,3,23-Tetrakis(beta-hydroxymyristoyl)-D-glucosaminyl-1,6-beta-D-glucosamine 1,4-bisphosphate => CMP + proton + KDO-lipid IV(A)  (cytosol)
   Genes: g.31202.CDS.1363

20. sedoheptulose 7-phosphate isomerase (reversible)
   Sedoheptulose 7-phosphate <=> D-Glycero-D-manno-heptose 7-phosphate  (cytosol)
   Genes: unknown gene

21. D-glycero-D-manno-heptose 7-phosphate kinase
   ATP + D-Glycero-D-manno-heptose 7-phosphate => ADP + D-Glycero-D-manno-heptose 1,7-bisphosphate + proton  (cytosol)
   Genes: unknown gene

22. D-glycero-D-manno-heptose 1,7-bisphosphate phosphatase
   D-Glycero-D-manno-heptose 1,7-bisphosphate + Water => D-Glycero-D-manno-heptose 1-phosphate + hydrogenphosphate  (cytosol)
   Genes: unknown gene

23. D-glycero-D-manno-hepose 1-phosphate adenyltransferase, EC 2.7.7.70
   ATP + D-Glycero-D-manno-heptose 1-phosphate + proton => ADP-D-glycero-D-manno-heptose + Diphosphate  (cytosol)
   Genes: unknown gene

24. ADP-D-glycero-D-manno-heptose epimerase, EC 5.1.3.20
   ADP-D-glycero-D-manno-heptose => ADP-L-glycero-D-manno-heptose  (cytosol)
   Genes: unknown gene

25. dTDP-4-dehydrorhamnose reductase, reversible
   dTDP-4-dehydro-6-deoxy-L-mannose(2-) + proton + Nicotinamide adenine dinucleotide phosphate - reduced <=> dTDP-L-rhamnose + Nicotinamide adenine dinucleotide phosphate  (cytosol)
   Genes: unknown gene

26. UDP-3-O-acetylglucosamine deacetylase, EC 3.5.1.108
   Water + UDP-3-O-(3-hydroxytetradecanoyl)-N-acetylglucosamine => Acetate + UDP-3-O-(3-hydroxytetradecanoyl)-D-glucosamine  (cytosol)
   Genes: g.31202.CDS.1149

27. UDP-3-O-(3-hydroxymyristoyl)glucosamine acyltransferase, EC 2.3.1.191
   (R)-3-Hydroxytetradecanoyl-[acyl-carrier protein] + UDP-3-O-(3-hydroxytetradecanoyl)-D-glucosamine => acyl carrier protein + proton + UDP-2,3-bis(3-hydroxytetradecanoyl)glucosamine  (cytosol)
   Genes: g.31202.CDS.225

28. Lipid A disaccaride synthase, EC 2.4.1.182
   2,3-Bis(3-hydroxytetradecanoyl)-beta-D-glucosaminyl 1-phosphate + UDP-2,3-bis(3-hydroxytetradecanoyl)glucosamine => proton + Lipid A Disaccharide + UDP  (cytosol)
   Genes: g.31202.CDS.2932

29. Tetraacyldisaccharide 4kinase, EC 2.7.1.130
   ATP + Lipid A Disaccharide => ADP + proton + 2,3,23-Tetrakis(beta-hydroxymyristoyl)-D-glucosaminyl-1,6-beta-D-glucosamine 1,4-bisphosphate  (cytosol)
   Genes: g.31202.CDS.264

30. UDP-sugar hydrolase, EC 3.6.1.54
   Water + UDP-2,3-bis(3-hydroxytetradecanoyl)glucosamine => 2 proton + 2,3-Bis(3-hydroxytetradecanoyl)-beta-D-glucosaminyl 1-phosphate + UMP  (cytosol)
   Genes: g.31202.CDS.2324

Genes: g.31202.CDS.1363, g.31202.CDS.2940, g.31202.CDS.2503, g.31202.CDS.1832, g.31202.CDS.754, g.31202.CDS.20, g.31202.CDS.2384, g.31202.CDS.2853, g.31202.CDS.2932, g.31202.CDS.264, g.31202.CDS.225, g.31202.CDS.1149, g.31202.CDS.2324